AGORA2 Enterococcus faecium EnGen0318: Pyruvate metabolism
Organism: Enterococcus faecium EnGen0318
24 reactions and 45 genes.

- (3S)-citramalyl-CoA(5-) <-> H2O + itaconyl-CoA(5-) in the cytosol. L-Citramalyl-CoA hydro-lyase, encoded by WP_002331205.1.
- Acetate + ATP <-> Acetyl phosphate + ADP in the cytosol. acetate kinase (EC 2.7.2.1), encoded by UKI_RS08355 or E6A31_RS11830.
- Acetyl-CoA + phosphate <-> Acetyl phosphate + CoA in the cytosol. phosphotransacetylase (EC 2.3.1.8), encoded by UKI_RS10595 or pta.
- (R)-Acetoin <-> (S)-Acetoin in the cytosol. (R)-Acetoin racemase, encoded by UKI_RS06770 or WP_002287380.1 or WP_002300841.1 or UKI_RS13245.
- D-Glyceraldehyde + H+ + NADH <-> Glycerol + NAD+ in the cytosol. alcohol dehydrogenase (glycerol) (EC 1.1.1.1), encoded by E6A31_RS02965 or E6A31_RS13330 or UKI_RS13395 or E6A31_RS07065 or E6A31_RS00955 or WP_002287572.1 or UKI_RS09185 or WP_002303106.1.
- glycerone + Phosphoenolpyruvate -> Dihydroxyacetone phosphate + Pyruvate in the cytosol. Dihydroxyacetone phosphotransferase (EC 2.7.1.121), encoded by UKI_RS14250 or UKI_RS14250 or UKI_RS14260 or UKI_RS14255.
- Dihydroxyacetone phosphate -> methylglyoxal + phosphate in the cytosol. Methylglyoxal Synthase (EC 4.2.3.3), encoded by mgsA or UKI_RS09315.
- Reduced glutathione + methylglyoxal -> (R)-S-lactoylglutathionate(1-) in the cytosol. Lactoylglutathione Lyase (EC 4.4.1.5), encoded by E6A31_RS07350 or gloA or UKI_RS05850.
- H2O + (R)-S-lactoylglutathionate(1-) -> Reduced glutathione + H+ + D-lactate in the cytosol. Hydroxyacylglutathione Hydrolase (EC 3.1.2.6), encoded by UKI_RS17660.
- 2 Ferricytochrome c + D-lactate -> 2 Ferrocytochrome C + 2 H+ + Pyruvate in the cytosol. D-Lactate dehydrogenase irreversible (EC 1.1.2.4, 1.1.2.5), encoded by UKI_RS07825 or UKI_RS18020.
- 2-Oxobutanoate + H+ + Pyruvate -> (S)-2-Aceto-2-hydroxybutanoate + CO2 in the cytosol. 2-aceto-2-hydroxybutanoate synthase (EC 2.2.1.6), encoded by WP_002289620.1.
- D-lactate + NAD+ <-> H+ + NADH + Pyruvate in the cytosol. D-Lactate Dehydrogenase (EC 1.1.1.28), encoded by (UKI_RS18020 or UKI_RS07825) or (UKI_RS18020 or UKI_RS07825).
- CoA + Pyruvate -> Acetyl-CoA + Formate in the cytosol. pyruvate formate lyase (EC 2.3.1.54), encoded by UKI_RS18190 or (UKI_RS07180 or UKI_RS18185).
- Acetaldehyde + CoA + NAD+ <-> Acetyl-CoA + H+ + NADH in the cytosol. acetaldehyde dehydrogenase (acetylating) (EC 1.2.1.10), encoded by UKI_RS13395.
- Acetyl-CoA + Carboxybiotin-carboxyl-carrier protein -> Holocarboxylase (biotin covalent bound to Lys residue of apoC) + Malonyl-CoA in the cytosol. Acetyl-CoA:carbon-dioxide ligase (ADP-forming) (EC 6.4.1.2), encoded by UKI_RS11955 and UKI_RS11950.
- Acetyl-CoA + CO2 + Reduced ferredoxin <-> CoA + Oxidized ferredoxin + H+ + Pyruvate in the cytosol. Pyruvate-flavodoxin oxidoreductase (EC 1.2.7.-) (EC 1.2.7.1), encoded by UKI_RS15865.
- H+ + O2 + phosphate + Pyruvate -> Acetyl phosphate + CO2 + Hydrogen peroxide in the cytosol. pyruvate oxidase (EC 1.2.3.3), encoded by UKI_RS04095 or spxB.
- D-lactate + Ubiquinone-8 -> Pyruvate + Ubiquinol-8 in the cytosol. D-lactate dehydrogenase (EC 1.1.2.4), encoded by UKI_RS18020 or UKI_RS07825.
- L-lactate -> Acetaldehyde + Formate in the cytosol. S lactate acetaldehyde lyase formate forming, encoded by UKI_RS04205.
- 2 Ferricytochrome c + L-lactate -> 2 Ferrocytochrome C + 2 H+ + Pyruvate in the cytosol. L-Lactate dehydrogenase, irreversible, encoded by E6A31_RS12500 or UKI_RS17065 or UKI_RS13295 or E6A31_RS06465.
- L-lactate + Ubiquinone-8 -> Pyruvate + Ubiquinol-8 in the cytosol. L-Lactate dehydrogenase (ubiquinone) (EC 1.1.2.3), encoded by E6A31_RS12500 or UKI_RS17065 or UKI_RS13295 or E6A31_RS06465.
- L-lactate + Menaquinone 8 -> Menaquinol 8 + Pyruvate in the cytosol. L-Lactate dehydrogenase (menaquinone) (EC 1.1.2.3), encoded by E6A31_RS12500 or UKI_RS13295 or UKI_RS17065 or E6A31_RS06465.
- L-malate + NADP+ -> CO2 + NADPH + Pyruvate in the cytosol. Malic Enzyme (NADP) (EC 1.1.1.40), encoded by UKI_RS07290.
- Acetate + Diphosphate -> Acetyl phosphate + phosphate in the cytosol. Pyrophosphate:acetate phosphotransferase, encoded by UKI_RS15570 or arcC.